Cardiolipin Biosynthesis CL(8:0/19:0/i-20:0/21:0) (SMP0709813)

Organism: Rattus norvegicus
Category: Metabolite Pathway / Metabolic
Propagated by homology from SMP0245299

Description:
Cardiolipin (CL) is an important component of the inner mitochondrial membrane where it constitutes about 20% of the total lipid composition. It is essential for the optimal function of numerous enzymes that are involved in mitochondrial energy metabolism (Wikipedia). Cardiolipin biosynthesis occurs mainly in the mitochondria, but there also exists an alternative synthesis route for CDP-diacylglycerol that takes place in the endoplasmic reticulum. This second route may supplement this pathway. All membrane-localized enzymes are coloured dark green in the image. First, dihydroxyacetone phosphate (or glycerone phosphate) from glycolysis is used by the cytosolic enzyme glycerol-3-phosphate dehydrogenase [NAD(+)] to synthesize sn-glycerol 3-phosphate. Second, the mitochondrial outer membrane enzyme glycerol-3-phosphate acyltransferase esterifies an acyl-group to the sn-1 position of sn-glycerol 3-phosphate to form 1-acyl-sn-glycerol 3-phosphate (lysophosphatidic acid or LPA). Third, the enzyme 1-acyl-sn-glycerol-3-phosphate acyltransferase converts LPA into phosphatidic acid (PA or 1,2-diacyl-sn-glycerol 3-phosphate) by esterifying an acyl-group to the sn-2 position of the glycerol backbone. PA is then transferred to the inner mitochondrial membrane to continue cardiolipin synthesis. Fourth, magnesium-dependent phosphatidate cytidylyltransferase catalyzes the conversion of PA into CDP-diacylglycerol. Fifth, CDP-diacylglycerol--glycerol-3-phosphate 3-phosphatidyltransferase synthesizes phosphatidylglycerophosphate (PGP). Sixth, phosphatidylglycerophosphatase and protein-tyrosine phosphatase dephosphorylates PGP to form phosphatidylglycerol (PG). Last, cardiolipin synthase catalyzes the synthesis of cardiolipin by transferring a phosphatidyl group from a second CDP-diacylglycerol to PG. It requires a divalent metal cation cofactor.

References:
PMID 15057822, PMID 22673903, PMID 15489334, PMID 15632090